One subsystem of KBase model GCF_000012865.1, a genome-scale metabolic model of Carboxydothermus hydrogenoformans Z-2901: 4 reactions and 4 genes.
The model file names no subsystems; reactions are grouped by the subsystem or pathway that their identifiers have in BiGG, VMH, KEGG or MetaCyc, so a group may be only a fragment of its pathway.

1. dTTP:alpha-D-glucose-1-phosphate thymidylyltransferase, EC 2.7.7.24
   Glucose-1-phosphate + TTP <=> PPi + dTDPglucose  (cytosol)
   Genes: CHY_RS04480

2. dTDPglucose 4,6-hydro-lyase, EC 4.2.1.46
   dTDPglucose => H2O + dTDP-4-oxo-6-deoxy-D-glucose  (cytosol)
   Genes: CHY_RS04495

3. dTDP-4-dehydro-6-deoxy-D-glucose 3,5-epimerase, EC 5.1.3.13
   dTDP-4-oxo-6-deoxy-D-glucose <=> dTDP-4-oxo-L-rhamnose  (cytosol)
   Genes: CHY_RS04485

4. dTDP-6-deoxy-L-mannose:NADP+ 4-oxidoreductase, EC 1.1.1.133
   NADP + dTDP-rhamnose <=> NADPH + H+ + dTDP-4-oxo-L-rhamnose  (cytosol)
   Genes: CHY_RS04490

Subsystem: Streptomycin biosynthesis